AGORA2 Campylobacter coli 1909: genome-scale metabolic model of Campylobacter coli 1909 (version 2.01)
AGORA2 reconstructs the metabolism of human-associated microbes: drafts from KBase/ModelSEED refined with the DEMETER pipeline (Heinken et al. 2023, PMID 36658342).

The model has 1398 reactions, 1430 metabolites and 712 genes. Metabolites by compartment: cytosol 1204, extracellular space 113, periplasm 113.

Subsystems (reactions, genes):
- Transport, periplasmatic: 220, 0
- Glycerophospholipid metabolism: 138, 38
- Exchange/demand reaction: 128, 109
- Fatty acid synthesis: 109, 8
- Nucleotide interconversion: 51, 30
- Lipopolysaccharide biosynthesis: 30, 20
- Arginine and proline metabolism: 29, 33
- Folate metabolism: 28, 21
- Cell wall biosynthesis: 25, 32
- Xenobiotics metabolism: 25, 17
- Valine, leucine, and isoleucine metabolism: 24, 16
- Methionine and cysteine metabolism: 21, 20
- Glycolysis/gluconeogenesis: 21, 22
- Citric acid cycle: 19, 21
- Ubiquinone and other terpenoid-quinone biosynthesis: 19, 8
- Peptide metabolism: 18, 3
- Reactions with no subsystem: 17, 8
- Glycine, serine, alanine, and threonine metabolism: 16, 17
- Biotin metabolism: 15, 6
- Lysine metabolism: 15, 20
- Pyruvate metabolism: 15, 17
- Histidine metabolism: 15, 15
- Terpenoid backbone biosynthesis: 15, 10
- Flavonoid, isoflavonoid, and polyphenol metabolism: 15, 9
- Vitamin B6 metabolism: 13, 12
- Tryptophan metabolism: 13, 21
- CoA synthesis: 12, 11
- Propanoate metabolism: 12, 19
- NAD metabolism: 12, 11
- Miscellaneous: 11, 15
- Vitamin B12 metabolism: 11, 2
- Purine synthesis: 11, 14
- Vitamin B2 metabolism: 11, 11
- Phenylalanine metabolism: 11, 14
- Purine catabolism: 10, 6
- Aminosugar metabolism: 10, 13
- Thiamine metabolism: 10, 14
- Alanine and aspartate metabolism: 10, 13
- Pyrimidine catabolism: 9, 6
- Pyrimidine synthesis: 9, 12
- Glutamate metabolism: 9, 12
- Urea cycle: 8, 8
- Sulfur metabolism: 8, 8
- Heme synthesis: 8, 10
- Fructose and mannose metabolism: 8, 7
- Pentose phosphate pathway: 8, 11
- Glyoxylate and dicarboxylate metabolism: 8, 9
- Beta-alanine metabolism: 7, 9
- Pentose and glucuronate interconversions: 7, 9
- Glutathione metabolism: 7, 5
- Tyrosine metabolism: 6, 9
- Nucleotide sugar metabolism: 6, 10
- Inositol phosphate metabolism: 5, 5
- Unassigned: 5, 5
- N-glycan degradation: 4, 4
- Atrazine degradation: 4, 3
- Phenylpropanoid biosynthesis: 4, 2
- Drug metabolism: 4, 1
- Galactose metabolism: 4, 10
- Bile acid metabolism: 4, 2
- Cholesterol metabolism: 4, 3
- O-glycan degradation: 4, 1
- Vitamin A metabolism: 4, 5
- Fatty acid oxidation: 3, 6
- Ascorbate and aldarate metabolism: 3, 5
- Tetrahydrobiopterin metabolism: 3, 2
- Methane metabolism: 3, 2
- Geraniol degradation: 3, 4
- Fatty acid biosynthesis: 3, 1
- Others: 3, 4
- ROS detoxification: 3, 10
- Benzoate degradation: 2, 2
- Toluene degradation: 2, 2
- Aminobenzoate degradation: 2, 5
- Steroid metabolism: 2, 2
- Nucleotide salvage pathway: 2, 4
- Squalene and cholesterol synthesis: 2, 3
- Starch and sucrose metabolism: 2, 5
- tRNA Charging: 2, 3
- Taurine and hypotaurine metabolism: 2, 4
- Histone phosphorylation: 2, 4
- Limonene and pinene degradation: 2, 2
- Butanoate metabolism: 1, 1
- Plant polysaccharide degradation: 1, 1
- Zeatin biosynthesis: 1, 1
- Transport, extracellular: 1, 0
- C5-branched dibasic acid metabolism: 1, 2
- Nicotine degradation: 1, 1
- Naphthalene degradation: 1, 1
- Cyanoamino acid metabolism: 1, 2
- Oxidative phosphorylation: 1, 2
- Carbon fixation in photosynthetic organisms: 1, 1
- Isoquinoline alkaloid biosynthesis: 1, 1
- Selenoamino acid metabolism: 1, 1
- Bile acid synthesis: 1, 2